A KEGG organism pathway
Organism: Vibrio anguillarum 775 (Prokaryotes > Bacteria > other Gammaproteobacteria > Vibrio)
Projected from a reference pathway through KEGG orthologs, so not all of it need apply to this organism.

## Reaction sequence 1
1. D-Fructose 6-phosphate => D-Glucosamine 6-phosphate. L-Glutamine + D-Fructose 6-phosphate <=> L-Glutamate + D-Glucosamine 6-phosphate (R00768, EC 2.6.1.16). Catalysed by glutamine---fructose-6-phosphate transaminase (isomerizing): VAA_00175.
2. D-Glucosamine 6-phosphate => alpha-D-Glucosamine 1-phosphate. alpha-D-Glucosamine 1-phosphate <=> D-Glucosamine 6-phosphate (R02060, EC 5.4.2.10). Catalysed by phosphoglucosamine mutase: VAA_00800.
3. alpha-D-Glucosamine 1-phosphate => N-Acetyl-alpha-D-glucosamine 1-phosphate. Acetyl-CoA + alpha-D-Glucosamine 1-phosphate <=> CoA + N-Acetyl-alpha-D-glucosamine 1-phosphate (R05332, EC 2.3.1.157). Catalysed by bifunctional UDP-N-acetylglucosamine pyrophosphorylase / glucosamine-1-phosphate N-acetyltransferase: VAA_00823.
4. N-Acetyl-alpha-D-glucosamine 1-phosphate => UDP-N-acetyl-alpha-D-glucosamine. UTP + N-Acetyl-alpha-D-glucosamine 1-phosphate <=> Diphosphate + UDP-N-acetyl-alpha-D-glucosamine (R00416, EC 2.7.7.23). Catalysed by bifunctional UDP-N-acetylglucosamine pyrophosphorylase / glucosamine-1-phosphate N-acetyltransferase: VAA_00823.
5. UDP-N-acetyl-alpha-D-glucosamine => UDP-N-acetyl-3-(1-carboxyvinyl)-D-glucosamine. Phosphoenolpyruvate + UDP-N-acetyl-alpha-D-glucosamine <=> UDP-N-acetyl-3-(1-carboxyvinyl)-D-glucosamine + Orthophosphate (R00660, EC 2.5.1.7). Catalysed by UDP-N-acetylglucosamine 1-carboxyvinyltransferase: VAA_02754.
6. UDP-N-acetyl-3-(1-carboxyvinyl)-D-glucosamine => UDP-N-acetylmuramate. UDP-N-acetylmuramate + NAD+ <=> UDP-N-acetyl-3-(1-carboxyvinyl)-D-glucosamine + NADH + H+ (R03191, EC 1.3.1.98). Catalysed by UDP-N-acetylmuramate dehydrogenase: VAA_00049. Alternatively: UDP-N-acetylmuramate + NADP+ <=> UDP-N-acetyl-3-(1-carboxyvinyl)-D-glucosamine + NADPH + H+ (R03192, EC 1.3.1.98). Catalysed by UDP-N-acetylmuramate dehydrogenase: VAA_00049.

## Reaction sequence 2
1. Sedoheptulose 7-phosphate <=> D-glycero-beta-D-manno-Heptose 7-phosphate (R05645, EC 5.3.1.28). Catalysed by D-sedoheptulose 7-phosphate isomerase: VAA_03547.
2. D-glycero-beta-D-manno-Heptose 7-phosphate => D-glycero-beta-D-manno-Heptose 1,7-bisphosphate. ATP + D-glycero-beta-D-manno-Heptose 7-phosphate <=> ADP + D-glycero-beta-D-manno-Heptose 1,7-bisphosphate (R05646, EC 2.7.1.167). Catalysed by D-beta-D-heptose 7-phosphate kinase / D-beta-D-heptose 1-phosphate adenosyltransferase: VAA_03751.
3. D-glycero-beta-D-manno-Heptose 1,7-bisphosphate => D-glycero-beta-D-manno-Heptose 1-phosphate. D-glycero-beta-D-manno-Heptose 1,7-bisphosphate + H2O <=> D-glycero-beta-D-manno-Heptose 1-phosphate + Orthophosphate (R05647, EC 3.1.3.82). Catalysed by D-glycero-D-manno-heptose 1,7-bisphosphate phosphatase: VAA_01145.
4. D-glycero-beta-D-manno-Heptose 1-phosphate => ADP-D-glycero-beta-D-manno-heptose. ATP + D-glycero-beta-D-manno-Heptose 1-phosphate <=> Diphosphate + ADP-D-glycero-beta-D-manno-heptose (R05644, EC 2.7.7.70). Catalysed by D-beta-D-heptose 7-phosphate kinase / D-beta-D-heptose 1-phosphate adenosyltransferase: VAA_03751.
5. ADP-D-glycero-beta-D-manno-heptose <=> ADP-L-glycero-beta-D-manno-heptose (R05176, EC 5.1.3.20). Catalysed by ADP-L-glycero-D-manno-heptose 6-epimerase: VAA_02475.

## Reaction sequence 3
1. D-Ribulose 5-phosphate => D-Arabinose 5-phosphate. D-Arabinose 5-phosphate <=> D-Ribulose 5-phosphate (R01530, EC 5.3.1.13). Catalysed by arabinose-5-phosphate isomerase: VAA_02744.
2. D-Arabinose 5-phosphate => 3-Deoxy-D-manno-octulosonate 8-phosphate. 3-Deoxy-D-manno-octulosonate 8-phosphate + Orthophosphate <=> Phosphoenolpyruvate + D-Arabinose 5-phosphate + H2O (R03254, EC 2.5.1.55). Catalysed by 2-dehydro-3-deoxyphosphooctonate aldolase (KDO 8-P synthase): VAA_03498.
3. 3-Deoxy-D-manno-octulosonate 8-phosphate => 3-Deoxy-D-manno-octulosonate. 3-Deoxy-D-manno-octulosonate 8-phosphate + H2O <=> 3-Deoxy-D-manno-octulosonate + Orthophosphate (R03350, EC 3.1.3.45). Catalysed by 3-deoxy-D-manno-octulosonate 8-phosphate phosphatase (KDO 8-P phosphatase): VAA_02743.
4. 3-Deoxy-D-manno-octulosonate => CMP-3-deoxy-D-manno-octulosonate. CTP + 3-Deoxy-D-manno-octulosonate <=> Diphosphate + CMP-3-deoxy-D-manno-octulosonate (R03351, EC 2.7.7.38). Catalysed by 3-deoxy-manno-octulosonate cytidylyltransferase (CMP-KDO synthetase): VAA_03197.

## Reaction sequence 4
1. D-Glucose 1-phosphate => dTDP-glucose. dTTP + D-Glucose 1-phosphate <=> Diphosphate + dTDP-glucose (R02328, EC 2.7.7.24). Catalysed by glucose-1-phosphate thymidylyltransferase: VAA_02477.
2. dTDP-glucose => dTDP-4-oxo-6-deoxy-D-glucose. dTDP-glucose <=> dTDP-4-oxo-6-deoxy-D-glucose + H2O (R06513, EC 4.2.1.46). Catalysed by dTDP-glucose 4,6-dehydratase: VAA_02476.
3. dTDP-4-oxo-6-deoxy-D-glucose <=> dTDP-4-dehydro-beta-L-rhamnose (R06514, EC 5.1.3.13). Catalysed by dTDP-4-dehydrorhamnose 3,5-epimerase: VAA_02479.
4. dTDP-4-dehydro-beta-L-rhamnose => dTDP-L-rhamnose. dTDP-L-rhamnose + NADP+ <=> dTDP-4-dehydro-beta-L-rhamnose + NADPH + H+ (R02777, EC 1.1.1.133). Catalysed by dTDP-4-dehydrorhamnose reductase: VAA_02478.

## Reaction sequence 5
1. UDP-N-acetyl-alpha-D-glucosamine => UDP-2-acetamido-4-dehydro-2,6-dideoxyglucose. UDP-N-acetyl-alpha-D-glucosamine <=> UDP-2-acetamido-4-dehydro-2,6-dideoxyglucose + H2O (R10266, EC 4.2.1.135). Catalysed by UDP-N-acetylglucosamine 4,6-dehydratase: VAA_02504.
2. UDP-2-acetamido-4-dehydro-2,6-dideoxyglucose => UDP-2-acetamido-2,6-dideoxy-alpha-D-glucose. UDP-2-acetamido-4-dehydro-2,6-dideoxyglucose + NADPH + H+ <=> UDP-2-acetamido-2,6-dideoxy-alpha-D-glucose + NADP+ (R12556, EC 1.1.1.426). Catalysed by UDP-N-acetyl-alpha-D-quinovosamine dehydrogenase: VAA_02505. Alternatively: UDP-2-acetamido-4-dehydro-2,6-dideoxyglucose + NADH + H+ <=> UDP-2-acetamido-2,6-dideoxy-alpha-D-glucose + NAD+ (R12760, EC 1.1.1.426). Catalysed by UDP-N-acetyl-alpha-D-quinovosamine dehydrogenase: VAA_02505.

## Reaction sequence 6
1. alpha-D-Galactose => alpha-D-Galactose 1-phosphate. ATP + alpha-D-Galactose <=> ADP + alpha-D-Galactose 1-phosphate (R01092, EC 2.7.1.6). Catalysed by galactokinase: VAA_03650.
2. alpha-D-Galactose 1-phosphate => UDP-alpha-D-galactose. UDP-glucose + alpha-D-Galactose 1-phosphate <=> D-Glucose 1-phosphate + UDP-alpha-D-galactose (R00955, EC 2.7.7.12). Catalysed by UDPglucose--hexose-1-phosphate uridylyltransferase: VAA_03651.

## Reaction sequence 7
1. UDP-glucose => UDP-glucuronate. UDP-glucose + H2O + 2 NAD+ <=> UDP-glucuronate + 2 NADH + 2 H+ (R00286, EC 1.1.1.22). Catalysed by UDPglucose 6-dehydrogenase: VAA_01127, VAA_02522.
2. UDP-glucuronate <=> UDP-D-galacturonate (R01385, EC 5.1.3.6). Catalysed by UDP-glucuronate 4-epimerase: VAA_02521.

## Reaction sequence 8
1. UDP-N-acetyl-alpha-D-glucosamine <=> UDP-N-acetyl-D-mannosamine (R00420, EC 5.1.3.14). Catalysed by UDP-N-acetylglucosamine 2-epimerase (non-hydrolysing): VAA_01129.
2. UDP-N-acetyl-D-mannosamine => UDP-N-acetyl-D-mannosaminouronate. UDP-N-acetyl-D-mannosamine + 2 NAD+ + H2O <=> UDP-N-acetyl-D-mannosaminouronate + 2 NADH + 2 H+ (R03317, EC 1.1.1.336). Catalysed by UDP-N-acetyl-D-mannosaminuronic acid dehydrogenase: VAA_01128.

## Reaction sequence 9 (genes listed for only part of it)
1. D-Glucose 1-phosphate => CDP-glucose. CTP + D-Glucose 1-phosphate <=> Diphosphate + CDP-glucose (R00956, EC 2.7.7.33). Catalysed by glucose-1-phosphate cytidylyltransferase: VAA_02488.
2. CDP-glucose => CDP-4-dehydro-6-deoxy-D-glucose. CDP-glucose <=> CDP-4-dehydro-6-deoxy-D-glucose + H2O (R02426, EC 4.2.1.45). Catalysed by CDP-glucose 4,6-dehydratase: VAA_02489.
3. CDP-4-dehydro-6-deoxy-D-glucose => CDP-4-dehydro-3,6-dideoxy-D-glucose. CDP-4-dehydro-3,6-dideoxy-D-glucose + NAD+ + H2O <=> CDP-4-dehydro-6-deoxy-D-glucose + NADH + H+ (R03391, EC 1.17.1.1). Catalysed by CDP-4-dehydro-6-deoxyglucose reductase, E3: VAA_02487; CDP-4-dehydro-6-deoxyglucose reductase, E1: VAA_02490. Alternatively: CDP-4-dehydro-3,6-dideoxy-D-glucose + NADP+ + H2O <=> CDP-4-dehydro-6-deoxy-D-glucose + NADPH + H+ (R03392, EC 1.17.1.1). Catalysed by CDP-4-dehydro-6-deoxyglucose reductase, E3: VAA_02487; CDP-4-dehydro-6-deoxyglucose reductase, E1: VAA_02490.
4. CDP-4-dehydro-3,6-dideoxy-D-glucose => CDP-3,6-dideoxy-D-glucose. Reaction R04265. No gene is listed for this step.
5. CDP-3,6-dideoxy-D-glucose => CDP-3,6-dideoxy-D-mannose. Reaction R04266. No gene is listed for this step.

## Reaction sequence 10 (genes listed for only part of it)
1. alpha-D-Glucose => alpha-D-Glucose 6-phosphate. Reaction R01786 or R02189. No gene is listed for this step.
2. alpha-D-Glucose 6-phosphate => D-Glucose 1-phosphate. D-Glucose 1-phosphate <=> alpha-D-Glucose 6-phosphate (R00959, EC 5.4.2.2). Catalysed by phosphoglucomutase: VAA_03420.
3. D-Glucose 1-phosphate => UDP-glucose. UTP + D-Glucose 1-phosphate <=> Diphosphate + UDP-glucose (R00289, EC 2.7.7.9). Catalysed by UTP--glucose-1-phosphate uridylyltransferase: VAA_01741.

## Reaction sequence 11 (genes listed for only part of it)
1. Sedoheptulose 7-phosphate <=> D-glycero-alpha-D-manno-Heptose 7-phosphate (R09769, EC 5.3.1.28). Catalysed by D-sedoheptulose 7-phosphate isomerase: VAA_03547.
2. D-glycero-alpha-D-manno-Heptose 7-phosphate => D-glycero-alpha-D-manno-Heptose 1,7-bisphosphate. Reaction R09770. No gene is listed for this step.
3. D-glycero-alpha-D-manno-Heptose 1,7-bisphosphate => D-glycero-alpha-D-manno-Heptose 1-phosphate. D-glycero-alpha-D-manno-Heptose 1,7-bisphosphate + H2O <=> D-glycero-alpha-D-manno-Heptose 1-phosphate + Orthophosphate (R09771, EC 3.1.3.83). Catalysed by D-glycero-D-manno-heptose 1,7-bisphosphate phosphatase: VAA_01145.
4. D-glycero-alpha-D-manno-Heptose 1-phosphate => GDP-D-glycero-alpha-D-manno-heptose. Reaction R09772. No gene is listed for this step.

## Reaction sequence 12 (genes listed for only part of it)
1. D-Fructose 6-phosphate <=> D-Mannose 6-phosphate. D-Mannose 6-phosphate <=> D-Fructose 6-phosphate (R00772, EC 5.3.1.8). Catalysed by mannose-6-phosphate isomerase: VAA_02033.
2. D-Mannose 6-phosphate <=> D-Mannose 1-phosphate (R01818, EC 5.4.2.8). Catalysed by phosphomannomutase: VAA_01277.
3. D-Mannose 1-phosphate => GDP-mannose. Reaction R00885. No gene is listed for this step.

## Further reactions
  UDP-2-acetamido-3-amino-2,3-dideoxy-alpha-D-glucuronate => UDP-2,3-diacetamido-2,3-dideoxy-alpha-D-glucuronate. Acetyl-CoA + UDP-2-acetamido-3-amino-2,3-dideoxy-alpha-D-glucuronate <=> CoA + UDP-2,3-diacetamido-2,3-dideoxy-alpha-D-glucuronate (R10100, EC 2.3.1.201). Catalysed by UDP-2-acetamido-3-amino-2,3-dideoxy-glucuronate N-acetyltransferase: VAA_02499.
  1,6-Anhydro-N-acetyl-beta-muramate => N-Acetylmuramic acid 6-phosphate. ATP + 1,6-Anhydro-N-acetyl-beta-muramate + H2O <=> ADP + N-Acetylmuramic acid 6-phosphate (R12755, EC 2.7.1.170). Catalysed by anhydro-N-acetylmuramic acid kinase: VAA_00420.
  dTDP-4-oxo-6-deoxy-D-glucose => dTDP-4-amino-4,6-dideoxy-D-galactose. dTDP-4-amino-4,6-dideoxy-D-galactose + 2-Oxoglutarate <=> dTDP-4-oxo-6-deoxy-D-glucose + L-Glutamate (R04438, EC 2.6.1.59). Catalysed by dTDP-4-amino-4,6-dideoxygalactose transaminase: VAA_02467.
  dTDP-4-amino-4,6-dideoxy-D-glucose => dTDP-4-acetamido-4,6-dideoxy-D-glucose. Acetyl-CoA + dTDP-4-amino-4,6-dideoxy-D-glucose <=> CoA + dTDP-4-acetamido-4,6-dideoxy-D-glucose (R10174, EC 2.3.1.209). Catalysed by dTDP-4-amino-4,6-dideoxy-D-glucose acyltransferase: VAA_02468.
  N-Acetyl-D-glucosamine => N-Acetyl-D-glucosamine 6-phosphate. ATP + N-Acetyl-D-glucosamine <=> ADP + N-Acetyl-D-glucosamine 6-phosphate (R01201, EC 2.7.1.59). Catalysed by N-acetylglucosamine kinase: VAA_01815.
  UDP-glucose <=> UDP-alpha-D-galactose (R00291, EC 5.1.3.2). Catalysed by UDP-glucose 4-epimerase: VAA_01509, VAA_03652.
  D-Glucose 1-phosphate => ADP-glucose. ATP + D-Glucose 1-phosphate <=> Diphosphate + ADP-glucose (R00948, EC 2.7.7.27). Catalysed by glucose-1-phosphate adenylyltransferase: VAA_01570, VAA_02177.
  alpha-D-Glucose 6-phosphate <=> D-Fructose 6-phosphate (R13199, EC 5.3.1.9). Catalysed by glucose-6-phosphate isomerase: VAA_00264.
  D-Fructose => D-Fructose 6-phosphate. ATP + D-Fructose <=> ADP + D-Fructose 6-phosphate (R00760, EC 2.7.1.4). Catalysed by fructokinase: VAA_01376, VAA_01393.

The pathway described above: Biosynthesis of nucleotide sugars - Vibrio anguillarum 775
KEGG pathway van01250
Class: Pathway map

## Modules complete in this genome
  CMP-KDO biosynthesis, ribulose-5P => CMP-KDO (M00063)
  ADP-LDmanHep biosynthesis, sedoheptulose-7P => ADP-LDmanHep (M00064)
  UDP-Gal biosynthesis, Gal => UDP-Gal (M00554)
  dTDP-L-Rha biosynthesis, Glc-1P => dTDP-L-Rha (M00793)
  UDP-GlcNAc biosynthesis, prokaryotes, Fru-6P => UDP-GlcNAc (M00909)
  UDP-MurNAc biosynthesis, Fru-6P => UDP-MurNAc (M00995)
  UDP-GlcA/GalA biosynthesis, UDP-Glc => UDP-GlcA => UDP-GalA (M00999)
  UDP-QuiNAc biosynthesis, UDP-GlcNAc => UDP-QuiNAc (M01009)
  UDP-ManNAcA biosynthesis, UDP-GlcNAc => UDP-ManNAcA (M01014)
